One subsystem of BR_RA_Cellulose (itsamit/BovineGut), a genome-scale metabolic model of an organism or community that the file does not name: 6 reactions.
The model file names no subsystems; reactions are grouped by the subsystem or pathway that their identifiers have in BiGG, VMH, KEGG or MetaCyc, so a group may be only a fragment of its pathway.

1. GTP cyclohydrolase IV, EC 3.5.4.39
   H2O + GTP → (4R)-4-[(S)-(2-amino-4-oxo-3,4,7,8-tetrahydropteridin-6-yl)(hydroxy)methyl]-1,3,2-dioxaphospholan-2-olate 2-oxide + PPi + Formate + 2 H+  (c0br)

2. 7,8-dihydroneopterin 2',3'-cyclic phosphate 2'-phosphodiesterase
   H2O + (4R)-4-[(S)-(2-amino-4-oxo-3,4,7,8-tetrahydropteridin-6-yl)(hydroxy)methyl]-1,3,2-dioxaphospholan-2-olate 2-oxide → (1S,2R)-1-(2-amino-4-oxo-3,4,7,8-tetrahydropteridin-6-yl)-1,3-dihydroxypropan-2-yl phosphate + H+  (c0br)

3. RXN-12358, EC 3.6.1.-
   H2O + (1S,2R)-1-(2-amino-4-oxo-3,4,7,8-tetrahydropteridin-6-yl)-1,3-dihydroxypropan-2-yl phosphate ⇌ Phosphate + Dihydroneopterin  (c0br)

4. GTP cyclohydrolase IV, EC 3.5.4.39
   H2O + GTP → (4R)-4-[(S)-(2-amino-4-oxo-3,4,7,8-tetrahydropteridin-6-yl)(hydroxy)methyl]-1,3,2-dioxaphospholan-2-olate 2-oxide + PPi + Formate + 2 H+  (c0ra)

5. 7,8-dihydroneopterin 2',3'-cyclic phosphate 2'-phosphodiesterase
   H2O + (4R)-4-[(S)-(2-amino-4-oxo-3,4,7,8-tetrahydropteridin-6-yl)(hydroxy)methyl]-1,3,2-dioxaphospholan-2-olate 2-oxide → (1S,2R)-1-(2-amino-4-oxo-3,4,7,8-tetrahydropteridin-6-yl)-1,3-dihydroxypropan-2-yl phosphate + H+  (c0ra)

6. RXN-12358, EC 3.6.1.-
   H2O + (1S,2R)-1-(2-amino-4-oxo-3,4,7,8-tetrahydropteridin-6-yl)-1,3-dihydroxypropan-2-yl phosphate ⇌ Phosphate + Dihydroneopterin  (c0ra)

Subsystem: 6-hydroxymethyl-dihydropterin diphosphate biosynthesis II (Methanocaldococcus)